EMBL GEMs Pseudomonas aeruginosa PAO1: Membrane Lipid Metabolism
Organism: Pseudomonas aeruginosa PAO1
51 reactions and 45 genes.
The model file names no subsystems; reactions are grouped by the subsystem or pathway that their identifiers have in BiGG, VMH, KEGG or MetaCyc, so a group may be only a fragment of its pathway.

reaction | equation | compartment | EC | gene rule | PMID
ACOAD1f: Acyl-CoA dehydrogenase (butanoyl-CoA) | Butanoyl-CoA + FAD <-> Crotonoyl-CoA + FADH2 | cytosol | 1.3.99.3 | PA0507 or PA0746 or PA0879 or PA1020 or PA1022 or PA1535 or PA1631 or PA2552 or PA2815 | -
ECOAH1: 3-hydroxyacyl-CoA dehydratase (3-hydroxybutanoyl-CoA) | (S)-3-Hydroxybutanoyl-CoA <-> Crotonoyl-CoA + H2O | cytosol | 4.2.1.55 | PA1629 or PA2767 or faoA or PA4980 or PA5188 | -
ACOAD2f: Acyl-CoA dehydrogenase (hexanoyl-CoA) | FAD + Hexanoyl-CoA (n-C6:0CoA) <-> FADH2 + Trans-Hex-2-enoyl-CoA | cytosol | 1.3.99.3 | PA0507 or PA0746 or PA0879 or PA1020 or PA1022 or PA1535 or PA1631 or PA2552 or PA2815 | -
ECOAH2: 3-hydroxyacyl-CoA dehydratase (3-hydroxyhexanoyl-CoA) | (S)-3-Hydroxyhexanoyl-CoA <-> H2O + Trans-Hex-2-enoyl-CoA | cytosol | 4.2.1.74 | PA0745 or PA1629 or PA2767 or faoA or PA4980 or PA5188 | -
ACOAD3f: Acyl-CoA dehydrogenase (octanoyl-CoA) | FAD + Octanoyl-CoA (n-C8:0CoA) <-> FADH2 + Trans-Oct-2-enoyl-CoA | cytosol | 1.3.99.3 | PA0507 or PA0746 or PA0879 or PA1020 or PA1022 or PA1535 or PA1631 or PA2815 | -
ECOAH3: 3-hydroxyacyl-CoA dehydratase (3-hydroxyoctanoyl-CoA) | (S)-3-Hydroxyoctanoyl-CoA <-> H2O + Trans-Oct-2-enoyl-CoA | cytosol | 4.2.1.74 | PA0745 or PA1629 or PA2767 or faoA or PA4980 or PA5188 | -
ACOAD5f: Acyl-CoA dehydrogenase (dodecanoyl-CoA) | Dodecanoyl-CoA (n-C12:0CoA) + FAD -> Trans-Dodec-2-enoyl-CoA + FADH2 | cytosol | 1.3.99.3 | PA0507 or PA0746 or PA0879 or PA1020 or PA1022 or PA1535 or PA1631 or PA2815 | -
ECOAH5: 3-hydroxyacyl-CoA dehydratase (3-hydroxydodecanoyl-CoA) | (S)-3-Hydroxydodecanoyl-CoA <-> Trans-Dodec-2-enoyl-CoA + H2O | cytosol | 4.2.1.74 | PA1629 or PA2767 or faoA or PA4980 or PA5188 | -
ACOAD6f: Acyl-CoA dehydrogenase (tetradecanoyl-CoA) | FAD + Tetradecanoyl-CoA (n-C14:0CoA) <-> FADH2 + Trans-Tetradec-2-enoyl-CoA | cytosol | 1.3.99.3 | PA0507 or PA0746 or PA0879 or PA1020 or PA1022 or PA1535 or PA1631 or PA2815 | -
CTECOAI6: 3-cis-2-trans-enoyl-CoA isomerase | Tetradecenoyl-CoA (n-C14:1CoA) <-> Trans-Tetradec-2-enoyl-CoA | cytosol | 5.3.3.8 | aer2 or PA1629 or PA2767 or PA4980 or PA5188 | -
ECOAH6: 3-hydroxyacyl-CoA dehydratase (3-hydroxytetradecanoyl-CoA) | (S)-3-Hydroxytetradecanoyl-CoA <-> H2O + Trans-Tetradec-2-enoyl-CoA | cytosol | 4.2.1.74 | PA0745 or PA1629 or PA2767 or faoA or PA4980 or PA5188 | -
ACOAD8f: Acyl-CoA dehydrogenase (octadecanoyl-CoA) | FAD + Stearoyl-CoA (n-C18:0CoA) <-> FADH2 + Trans-Octadec-2-enoyl-CoA | cytosol | - | PA0507 or PA0746 or PA0879 or PA1020 or PA1022 or PA1535 or PA1631 | -
CTECOAI8: 3-cis-2-trans-enoyl-CoA isomerase | Octadecenoyl-CoA (n-C18:1CoA) <-> Trans-Octadec-2-enoyl-CoA | cytosol | 5.3.3.8 | aer2 or PA1629 or PA2767 or PA4980 or PA5188 | -
ECOAH8: 3-hydroxyacyl-CoA dehydratase (3-hydroxyoctadecanoyl-CoA) | (S)-3-Hydroxyoctadecanoyl-CoA <-> H2O + Trans-Octadec-2-enoyl-CoA | cytosol | 4.2.1.134 | PA1629 or PA2767 or PA4980 or PA5188 | -
CTECOAI7: 3-cis-2-trans-enoyl-CoA isomerase | Hexadecenoyl-CoA (n-C16:1CoA) <-> Trans-Hexadec-2-enoyl-CoA | cytosol | 5.3.3.8 | aer2 or PA1629 or PA2767 or PA4980 or PA5188 | -
ACOAD7f: Acyl-CoA dehydrogenase (hexadecanoyl-CoA) | FAD + Palmitoyl-CoA (n-C16:0CoA) <-> FADH2 + Trans-Hexadec-2-enoyl-CoA | cytosol | 1.3.99.3 | PA0507 or PA0746 or PA0879 or PA1020 or PA1022 or PA1535 or PA1631 or PA2815 | -
ECOAH7: 3-hydroxyacyl-CoA dehydratase (3-hydroxyhexadecanoyl-CoA) | (S)-3-Hydroxyhexadecanoyl-CoA <-> H2O + Trans-Hexadec-2-enoyl-CoA | cytosol | 4.2.1.74 | PA0745 or PA1629 or PA2767 or faoA or PA4980 or PA5188 | -
ACACT1r: Acetyl-CoA C-acetyltransferase | 2 Acetyl-CoA <-> Acetoacetyl-CoA + CoA | cytosol | 2.3.1.9 | PA1016 or PA1736 or atoB or PA2940 or PA3454 or PA3589 or PA4785 | -
HACD1: 3-hydroxyacyl-CoA dehydrogenase (acetoacetyl-CoA) | Acetoacetyl-CoA + H+ + NADH <-> (S)-3-Hydroxybutanoyl-CoA + NAD+ | cytosol | 1.1.1.35 | PA5188 or cdhA | -
HACD1i: 3-hydroxyacyl-CoA dehydrogenase (acetoacetyl-CoA) | (S)-3-Hydroxybutanoyl-CoA + NAD+ -> Acetoacetyl-CoA + H+ + NADH | cytosol | 1.1.1.35 | aer2 or PA2554 or faoA or PA5188 | -
KAT1: 3-ketoacyl-CoA thiolase | Acetoacetyl-CoA + CoA -> 2 Acetyl-CoA | cytosol | 2.3.1.9 | PA2553 or PA2940 or foaB or PA4785 | -
ACACT2r: Acetyl-CoA C-acyltransferase (butanoyl-CoA) (r) | Acetyl-CoA + Butanoyl-CoA <-> 3-Oxohexanoyl-CoA + CoA | cytosol | 2.3.1.9 | PA1736 or PA2940 or PA3454 or PA4785 | -
HACD2: 3-hydroxyacyl-CoA dehydrogenase (3-oxohexanoyl-CoA) | 3-Oxohexanoyl-CoA + H+ + NADH <-> (S)-3-Hydroxyhexanoyl-CoA + NAD+ | cytosol | 1.1.1.35 | PA5188 or cdhA | -
HACD2i: 3-hydroxyacyl-CoA dehydrogenase (3-oxohexanoyl-CoA) | (S)-3-Hydroxyhexanoyl-CoA + NAD+ -> 3-Oxohexanoyl-CoA + H+ + NADH | cytosol | 1.1.1.35 | aer2 or PA2554 or faoA or PA5188 | -
ACACT3r: Acetyl-CoA C-acyltransferase (hexanoyl-CoA) (r) | Acetyl-CoA + Hexanoyl-CoA (n-C6:0CoA) <-> 3-Oxooctanoyl-CoA + CoA | cytosol | 2.3.1.9 | PA1736 or PA2940 or PA3454 or PA4785 | -
HACD3: 3-hydroxyacyl-CoA dehydrogenase (3-oxooctanoyl-CoA) | 3-Oxooctanoyl-CoA + H+ + NADH <-> (S)-3-Hydroxyoctanoyl-CoA + NAD+ | cytosol | 1.1.1.35 | PA5188 or cdhA | -
HACD3i: 3-hydroxyacyl-CoA dehydrogenase (3-oxooctanoyl-CoA) | (S)-3-Hydroxyoctanoyl-CoA + NAD+ -> 3-Oxooctanoyl-CoA + H+ + NADH | cytosol | 1.1.1.35 | aer2 or PA2554 or faoA or PA5188 | -
ACACT4r: Acetyl-CoA C-acyltransferase (octanoyl-CoA) (r) | Acetyl-CoA + Octanoyl-CoA (n-C8:0CoA) <-> 3-Oxodecanoyl-CoA + CoA | cytosol | 2.3.1.9 | PA1736 or PA2940 or PA3454 or PA4785 | -
HACD4: 3-hydroxyacyl-CoA dehydrogenase (3-oxodecanoyl-CoA) | 3-Oxodecanoyl-CoA + H+ + NADH <-> (S)-3-Hydroxydecanoyl-CoA + NAD+ | cytosol | 1.1.1.35 | PA5188 or cdhA | -
ECOAH4: 3-hydroxyacyl-CoA dehydratase (3-hydroxydecanoyl-CoA) | (S)-3-Hydroxydecanoyl-CoA <-> Trans-Dec-2-enoyl-CoA + H2O | cytosol | 4.2.1.74 | PA0745 or PA1629 or PA2767 or faoA or PA4980 or PA5188 | -
ACOAD4f: Acyl-CoA dehydrogenase (decanoyl-CoA) | Decanoyl-CoA (n-C10:0CoA) + FAD <-> Trans-Dec-2-enoyl-CoA + FADH2 | cytosol | 1.3.99.3 | PA0507 or PA0746 or PA0879 or PA1020 or PA1022 or PA1535 or PA1631 or PA2815 | -
HACD4i: 3-hydroxyacyl-CoA dehydrogenase (3-oxodecanoyl-CoA) | (S)-3-Hydroxydecanoyl-CoA + NAD+ -> 3-Oxodecanoyl-CoA + H+ + NADH | cytosol | 1.1.1.35 | aer2 or PA2554 or faoA or PA5188 | -
ACACT6r: Acetyl-CoA C-acyltransferase (dodecanoyl-CoA) (r) | Acetyl-CoA + Dodecanoyl-CoA (n-C12:0CoA) <-> 3-Oxotetradecanoyl-CoA + CoA | cytosol | 2.3.1.9 | PA1736 or PA2940 or PA3454 or PA4785 | -
HACD6: 3-hydroxyacyl-CoA dehydrogenase (3-oxotetradecanoyl-CoA) | 3-Oxotetradecanoyl-CoA + H+ + NADH <-> (S)-3-Hydroxytetradecanoyl-CoA + NAD+ | cytosol | 1.1.1.35 | PA5188 or cdhA | -
HACD6i: 3-hydroxyacyl-CoA dehydrogenase (3-oxotetradecanoyl-CoA) | (S)-3-Hydroxytetradecanoyl-CoA + NAD+ -> 3-Oxotetradecanoyl-CoA + H+ + NADH | cytosol | 1.1.1.35 | aer2 or PA2554 or faoA or PA5188 | -
ACACT7r: Acetyl-CoA C-acyltransferase (tetradecanoyl-CoA) (r) | Acetyl-CoA + Tetradecanoyl-CoA (n-C14:0CoA) <-> 3-Oxohexadecanoyl-CoA + CoA | cytosol | 2.3.1.9 | PA1736 or PA2940 or PA3454 or PA4785 | -
HACD7: 3-hydroxyacyl-CoA dehydrogenase (3-oxohexadecanoyl-CoA) | 3-Oxohexadecanoyl-CoA + H+ + NADH <-> (S)-3-Hydroxyhexadecanoyl-CoA + NAD+ | cytosol | 1.1.1.35 | PA5188 or cdhA | -
HACD7i: 3-hydroxyacyl-CoA dehydrogenase (3-oxohexadecanoyl-CoA) | (S)-3-Hydroxyhexadecanoyl-CoA + NAD+ -> 3-Oxohexadecanoyl-CoA + H+ + NADH | cytosol | 1.1.1.35 | aer2 or PA2554 or faoA or PA5188 | -
ACACT8r: Acetyl-CoA acyltransferase (hexadecanoyl-CoA), (r) | 3-Oxooctadecanoyl-CoA + CoA <-> Acetyl-CoA + Palmitoyl-CoA (n-C16:0CoA) | cytosol | - | PA1736 or PA2940 or PA4785 | -
ACCOAC: Acetyl-CoA carboxylase | Acetyl-CoA + ATP + Bicarbonate -> ADP + H+ + Malonyl-CoA + Phosphate | cytosol | 6.4.1.2 | accD and accA and accB and accC | -
MCOATA: Malonyl-CoA-ACP transacylase | Acyl carrier protein + Malonyl-CoA <-> CoA + Malonyl-[acyl-carrier protein] | cytosol | 2.3.1.86 | PA0214 or fabD or (PA0214 and acpP) | -
KAS14: Beta-ketoacyl-ACP synthase | Acetyl-ACP + H+ + Malonyl-[acyl-carrier protein] -> Acyl carrier protein + Acetoacetyl-ACP + CO2 | cytosol | 2.3.1.86 | pqsC or fabF2 or fabB or fabH2 or PA5174 or (fabF2 and fabH2) | -
ACOATA: Acetyl-CoA ACP transacylase | Acyl carrier protein + Acetyl-CoA <-> Acetyl-ACP + CoA | cytosol | 2.3.1.86 | pqsD or fabF2 or fabB or fabH2 or PA5174 or (pqsD and acpP) or (acpP and fabH2) | -
KAS15: Beta-ketoacyl-ACP synthase (2) | Acetyl-CoA + H+ + Malonyl-[acyl-carrier protein] -> Acetoacetyl-ACP + CO2 + CoA | cytosol | 2.3.1.180 | pqsD or fabF2 or fabH2 or (fabF2 and fabH2) | -
KAS16: 3-hydroxy-myristoyl-ACP synthesis | Dodecanoyl-ACP (n-C12:0ACP) + 2 H+ + Malonyl-[acyl-carrier protein] + NADPH -> (R)-3-Hydroxytetradecanoyl-[acyl-carrier protein] + Acyl carrier protein + CO2 + NADP+ | cytosol | - | (fabF2 and PA5524) or (fabF2 and PA2142 and fabH2) or (fabF2 and fabH2 and PA4148) | -
MACPD: Malonyl-ACP decarboxylase | H+ + Malonyl-[acyl-carrier protein] -> Acetyl-ACP + CO2 | cytosol | 4.1.1.87 | fabF2 or fabB or fabH2 or (mdcD and mdcE) | -
ACACT5r: Acetyl-CoA C-acyltransferase (decanoyl-CoA) (r) | 3-Oxododecanoyl-CoA + CoA -> Acetyl-CoA + Decanoyl-CoA (n-C10:0CoA) | cytosol | 2.3.1.9 | PA1736 or PA2940 or PA3454 or PA4785 | -
HACD5: 3-hydroxyacyl-CoA dehydrogenase (3-oxododecanoyl-CoA) | 3-Oxododecanoyl-CoA + H+ + NADH <-> (S)-3-Hydroxydodecanoyl-CoA + NAD+ | cytosol | 1.1.1.35 | PA5188 or cdhA | -
HACD5i: 3-hydroxyacyl-CoA dehydrogenase (3-oxododecanoyl-CoA) | (S)-3-Hydroxydodecanoyl-CoA + NAD+ -> 3-Oxododecanoyl-CoA + H+ + NADH | cytosol | 1.1.1.35 | aer2 or PA2554 or faoA or PA5188 | -
HACD8: 3-hydroxyacyl-CoA dehydrogenase (3-oxooctadecanoyl-CoA), peroxisomal | 3-Oxooctadecanoyl-CoA + H+ + NADH <-> (S)-3-Hydroxyoctadecanoyl-CoA + NAD+ | cytosol | 1.1.1.35 | PA5188 or cdhA | -
HACD8i: 3-hydroxyacyl-CoA dehydrogenase (3-oxooctadecanoyl-CoA) | (S)-3-Hydroxyoctadecanoyl-CoA + NAD+ -> 3-Oxooctadecanoyl-CoA + H+ + NADH | cytosol | 1.1.1.35 | aer2 or PA5188 | -